Peptostreptococcus_0 (cgj-tang/MAMBO_MCMC_run): Reactions with no subsystem (part 2 of 3)
Organism: an organism or community that the file does not name
314 reactions and 190 genes.

100. 12-methyl-3-oxo-tetra-decanoyl-ACP:NADP+ oxidoreductase (rxn05376_c0), EC 1.1.1.0
   NADPH + H+ + 12-methyl-3-oxo-tetra-decanoyl-ACP <=> NADP + 12-methyl-3-hydroxy-tetra-decanoyl-ACP  (cytosol_0)
   Genes: kb|g.2613.peg.700

101. 12-methyl-3-hydroxy-tetra-decanoyl-ACP hydro-lyase (rxn05377_c0), EC 4.2.1.0
   12-methyl-3-hydroxy-tetra-decanoyl-ACP <=> H2O + 12-methyl-trans-tetra-dec-2-enoyl-ACP  (cytosol_0)
   Genes: kb|g.2613.peg.232

102. 12-methyl-trans-tetra-dec-2-enoyl-ACP:NADP+ oxidoreductase (A-specific) (rxn05378_c0), EC 1.3.1.0
   NADPH + H+ + 12-methyl-trans-tetra-dec-2-enoyl-ACP => NADP + 12-methyl-tetra-decanoyl-ACP  (cytosol_0)
   Genes: unknown gene

103. 12-methyl-tetra-decanoyl-ACP:malonyl-[acyl-carrier-protein] C-acyltransferase (decarboxylating) (rxn05379_c0), EC 2.3.1.0
   H+ + Malonyl-acyl-carrierprotein- + 12-methyl-tetra-decanoyl-ACP => CO2 + ACP + 14-methyl-3-oxo-hexa-decanoyl-ACP  (cytosol_0)
   Genes: (kb|g.2613.peg.915) and (kb|g.2613.peg.536)

104. 14-methyl-3-oxo-hexa-decanoyl-ACP:NADP+ oxidoreductase (rxn05380_c0), EC 1.1.1.0
   NADPH + H+ + 14-methyl-3-oxo-hexa-decanoyl-ACP <=> NADP + 14-methyl-3-hydroxy-hexa-decanoyl-ACP  (cytosol_0)
   Genes: kb|g.2613.peg.700

105. 14-methyl-3-hydroxy-hexa-decanoyl-ACP hydro-lyase (rxn05381_c0), EC 4.2.1.0
   14-methyl-3-hydroxy-hexa-decanoyl-ACP <=> H2O + 14-methyl-trans-hexa-dec-2-enoyl-ACP  (cytosol_0)
   Genes: kb|g.2613.peg.232

106. 14-methyl-trans-hexa-dec-2-enoyl-ACP:NADP+ oxidoreductase (A-specific) (rxn05382_c0), EC 1.3.1.0
   NADPH + H+ + 14-methyl-trans-hexa-dec-2-enoyl-ACP => NADP + 14-methyl-hexa-decanoyl-ACP  (cytosol_0)
   Genes: unknown gene

107. 5-methyl-3-oxo-hexanoyl-ACP:NADP+ oxidoreductase (rxn05385_c0), EC 1.1.1.0
   NADPH + H+ + 5-methyl-3-oxo-hexanoyl-ACP <=> NADP + 5-methyl-3-hydroxy-hexanoyl-ACP  (cytosol_0)
   Genes: kb|g.2613.peg.700

108. 5-methyl-3-hydroxy-hexanoyl-ACP hydro-lyase (rxn05386_c0), EC 4.2.1.0
   5-methyl-3-hydroxy-hexanoyl-ACP <=> H2O + 5-methyl-trans-hex-2-enoyl-ACP  (cytosol_0)
   Genes: kb|g.2613.peg.232

109. 5-methyl-trans-hex-2-enoyl-ACP:NADP+ oxidoreductase (A-specific) (rxn05387_c0), EC 1.3.1.0
   NADPH + H+ + 5-methyl-trans-hex-2-enoyl-ACP => NADP + 5-methyl-hexanoyl-ACP  (cytosol_0)
   Genes: unknown gene

110. 5-methyl-hexanoyl-ACP:malonyl-[acyl-carrier-protein] C-acyltransferase (decarboxylating) (rxn05388_c0), EC 2.3.1.0
   H+ + Malonyl-acyl-carrierprotein- + 5-methyl-hexanoyl-ACP => CO2 + ACP + 7-methyl-3-oxo-octanoyl-ACP  (cytosol_0)
   Genes: (kb|g.2613.peg.915) and (kb|g.2613.peg.536)

111. 7-methyl-3-oxo-octanoyl-ACP:NADP+ oxidoreductase (rxn05389_c0), EC 1.1.1.0
   NADPH + H+ + 7-methyl-3-oxo-octanoyl-ACP <=> NADP + 7-methyl-3-hydroxy-octanoyl-ACP  (cytosol_0)
   Genes: kb|g.2613.peg.700

112. 7-methyl-3-hydroxy-octanoyl-ACP hydro-lyase (rxn05390_c0), EC 4.2.1.0
   7-methyl-3-hydroxy-octanoyl-ACP <=> H2O + 7-methyl-trans-oct-2-enoyl-ACP  (cytosol_0)
   Genes: kb|g.2613.peg.232

113. 7-methyl-trans-oct-2-enoyl-ACP:NADP+ oxidoreductase (A-specific) (rxn05391_c0), EC 1.3.1.0
   NADPH + H+ + 7-methyl-trans-oct-2-enoyl-ACP => NADP + 7-methyl-octanoyl-ACP  (cytosol_0)
   Genes: unknown gene

114. 7-methyl-octanoyl-ACP:malonyl-[acyl-carrier-protein] C-acyltransferase (decarboxylating) (rxn05392_c0), EC 2.3.1.0
   H+ + Malonyl-acyl-carrierprotein- + 7-methyl-octanoyl-ACP => CO2 + ACP + 9-methyl-3-oxo-decanoyl-ACP  (cytosol_0)
   Genes: (kb|g.2613.peg.915) and (kb|g.2613.peg.536)

115. 9-methyl-3-oxo-decanoyl-ACP:NADP+ oxidoreductase (rxn05393_c0), EC 1.1.1.0
   NADPH + H+ + 9-methyl-3-oxo-decanoyl-ACP <=> NADP + 9-methyl-3-hydroxy-decanoyl-ACP  (cytosol_0)
   Genes: kb|g.2613.peg.700

116. 9-methyl-3-hydroxy-decanoyl-ACP hydro-lyase (rxn05394_c0), EC 4.2.1.0
   9-methyl-3-hydroxy-decanoyl-ACP <=> H2O + 9-methyl-trans-dec-2-enoyl-ACP  (cytosol_0)
   Genes: kb|g.2613.peg.232

117. 9-methyl-trans-dec-2-enoyl-ACP:NADP+ oxidoreductase (A-specific) (rxn05395_c0), EC 1.3.1.0
   NADPH + H+ + 9-methyl-trans-dec-2-enoyl-ACP => NADP + 9-methyl-decanoyl-ACP  (cytosol_0)
   Genes: unknown gene

118. 9-methyl-decanoyl-ACP:malonyl-[acyl-carrier-protein] C-acyltransferase (decarboxylating) (rxn05396_c0), EC 2.3.1.0
   H+ + Malonyl-acyl-carrierprotein- + 9-methyl-decanoyl-ACP => CO2 + ACP + 11-methyl-3-oxo-dodecanoyl-ACP  (cytosol_0)
   Genes: (kb|g.2613.peg.915) and (kb|g.2613.peg.536)

119. 11-methyl-3-oxo-dodecanoyl-ACP:NADP+ oxidoreductase (rxn05397_c0), EC 1.1.1.0
   NADPH + H+ + 11-methyl-3-oxo-dodecanoyl-ACP <=> NADP + 11-methyl-3-hydroxy-dodecanoyl-ACP  (cytosol_0)
   Genes: kb|g.2613.peg.700

120. 11-methyl-3-hydroxy-dodecanoyl-ACP hydro-lyase (rxn05398_c0), EC 4.2.1.0
   11-methyl-3-hydroxy-dodecanoyl-ACP <=> H2O + 11-methyl-trans-dodec-2-enoyl-ACP  (cytosol_0)
   Genes: kb|g.2613.peg.232

121. 11-methyl-trans-dodec-2-enoyl-ACP:NADP+ oxidoreductase (A-specific) (rxn05399_c0), EC 1.3.1.0
   NADPH + H+ + 11-methyl-trans-dodec-2-enoyl-ACP => NADP + 11-methyl-dodecanoyl-ACP  (cytosol_0)
   Genes: unknown gene

122. 11-methyl-dodecanoyl-ACP:malonyl-[acyl-carrier-protein] C-acyltransferase (decarboxylating) (rxn05400_c0), EC 2.3.1.0
   H+ + Malonyl-acyl-carrierprotein- + 11-methyl-dodecanoyl-ACP => CO2 + ACP + 13-methyl-3-oxo-tetra-decanoyl-ACP  (cytosol_0)
   Genes: (kb|g.2613.peg.915) and (kb|g.2613.peg.536)

123. 13-methyl-3-oxo-tetra-decanoyl-ACP:NADP+ oxidoreductase (rxn05401_c0), EC 1.1.1.0
   NADPH + H+ + 13-methyl-3-oxo-tetra-decanoyl-ACP <=> NADP + 13-methyl-3-hydroxy-tetra-decanoyl-ACP  (cytosol_0)
   Genes: kb|g.2613.peg.700

124. 13-methyl-3-hydroxy-tetra-decanoyl-ACP hydro-lyase (rxn05402_c0), EC 4.2.1.0
   13-methyl-3-hydroxy-tetra-decanoyl-ACP <=> H2O + 13-methyl-trans-tetra-dec-2-enoyl-ACP  (cytosol_0)
   Genes: kb|g.2613.peg.232

125. 13-methyl-trans-tetra-dec-2-enoyl-ACP:NADP+ oxidoreductase (A-specific) (rxn05403_c0), EC 1.3.1.0
   NADPH + H+ + 13-methyl-trans-tetra-dec-2-enoyl-ACP => NADP + 13-methyl-tetra-decanoyl-ACP  (cytosol_0)
   Genes: unknown gene

126. 13-methyl-tetra-decanoyl-ACP:malonyl-[acyl-carrier-protein] C-acyltransferase (decarboxylating) (rxn05404_c0), EC 2.3.1.0
   H+ + Malonyl-acyl-carrierprotein- + 13-methyl-tetra-decanoyl-ACP => CO2 + ACP + 15-methyl-3-oxo-hexa-decanoyl-ACP  (cytosol_0)
   Genes: (kb|g.2613.peg.915) and (kb|g.2613.peg.536)

127. 15-methyl-3-oxo-hexa-decanoyl-ACP:NADP+ oxidoreductase (rxn05405_c0), EC 1.1.1.0
   NADPH + H+ + 15-methyl-3-oxo-hexa-decanoyl-ACP <=> NADP + 15-methyl-3-hydroxy-hexa-decanoyl-ACP  (cytosol_0)
   Genes: kb|g.2613.peg.700

128. 15-methyl-3-hydroxy-hexa-decanoyl-ACP hydro-lyase (rxn05406_c0), EC 4.2.1.0
   15-methyl-3-hydroxy-hexa-decanoyl-ACP <=> H2O + 15-methyl-trans-hexa-dec-2-enoyl-ACP  (cytosol_0)
   Genes: kb|g.2613.peg.232

129. 15-methyl-trans-hexa-dec-2-enoyl-ACP:NAD+ oxidoreductase (A-specific) (rxn05444_c0), EC 1.3.1.0
   NADH + H+ + 15-methyl-trans-hexa-dec-2-enoyl-ACP => NAD + 15-methyl-hexa-decanoyl-ACP  (cytosol_0)
   Genes: unknown gene

130. 4-methyl-3-oxo-pentanoyl-ACP:NADP+ oxidoreductase (rxn05410_c0), EC 1.1.1.0
   NADPH + H+ + 4-methyl-3-oxo-pentanoyl-ACP <=> NADP + 4-methyl-3-hydroxy-pentanoyl-ACP  (cytosol_0)
   Genes: kb|g.2613.peg.700

131. 4-methyl-3-hydroxy-pentanoyl-ACP hydro-lyase (rxn05411_c0), EC 4.2.1.0
   4-methyl-3-hydroxy-pentanoyl-ACP <=> H2O + 4-methyl-trans-pent-2-enoyl-ACP  (cytosol_0)
   Genes: kb|g.2613.peg.232

132. Lysophospholipase L1 (2-acylglycerophosphotidate, n-C16:0) (periplasm) (rxn08799_c0), EC 3.1.1.5
   H2O + 1-hexadecanoyl-sn-glycerol 3-phosphate <=> H+ + Glycerol-3-phosphate + Palmitate  (cytosol_0)
   Genes: kb|g.2613.peg.1168

133. Phosphatidylglycerol synthase (n-C16:0) (rxn09111_c0), EC 2.7.8.5
   Glycerol-3-phosphate + CDP-1,2-dihexadecanoylglycerol <=> CMP + Phosphatidylglycerophosphate dihexadecanoyl  (cytosol_0)
   Genes: kb|g.2613.peg.659

134. glycerol-3-phosphate acyltransferase (C18:0) (rxn08551_c0), EC 2.3.1.15
   Glycerol-3-phosphate + Octadecanoyl-ACP => ACP + 1-octadecanoyl-sn-glycerol 3-phosphate  (cytosol_0)
   Genes: (kb|g.2613.peg.1317) and (kb|g.2613.peg.39)

135. Lysophospholipase L1 (2-acylglycerophosphotidate, n-C18:0) (periplasm) (rxn08801_c0), EC 3.1.1.5
   H2O + 1-octadecanoyl-sn-glycerol 3-phosphate <=> H+ + Glycerol-3-phosphate + ocdca  (cytosol_0)
   Genes: kb|g.2613.peg.1168

136. Phosphatidylglycerol synthase (n-C18:1) (rxn09114_c0), EC 2.7.8.5
   Glycerol-3-phosphate + CDP-1,2-dioctadec-11-enoylglycerol <=> CMP + Phosphatidylglycerophosphate dioctadec-11-enoyl  (cytosol_0)
   Genes: kb|g.2613.peg.659

137. Lysophospholipase L2 (2-acylglycerophosphotidate, n-C12:0) (rxn08817_c0), EC 3.1.1.5
   H2O + 2-dodecanoyl-sn-glycerol 3-phosphate <=> H+ + Glycerol-3-phosphate + ddca  (cytosol_0)
   Genes: kb|g.2613.peg.1168

138. Lysophospholipase L2 (2-acylglycerophosphotidate, n-C16:1) (rxn08821_c0), EC 3.1.1.5
   H2O + 2-hexadec-9-enoyl-sn-glycerol 3-phosphate <=> H+ + Glycerol-3-phosphate + hexadecenoate  (cytosol_0)
   Genes: kb|g.2613.peg.1168

139. Lysophospholipase L1 (2-acylglycerophosphotidate, n-C18:1) (periplasm) (rxn08802_c0), EC 3.1.1.5
   H2O + 1-octadec-11-enoyl-sn-glycerol 3-phosphate <=> H+ + Glycerol-3-phosphate + octadecenoate  (cytosol_0)
   Genes: kb|g.2613.peg.1168

140. Phosphatidylglycerol synthase (n-C14:1) (rxn09110_c0), EC 2.7.8.5
   Glycerol-3-phosphate + CDP-1,2-ditetradec-7-enoylglycerol <=> CMP + Phosphatidylglycerophosphate ditetradec-7-enoyl  (cytosol_0)
   Genes: kb|g.2613.peg.659

141. glycerol-3-phosphate acyltransferase (C18:1) (rxn08552_c0), EC 2.3.1.15
   Glycerol-3-phosphate + Octadecenoyl-ACP => ACP + 1-octadec-11-enoyl-sn-glycerol 3-phosphate  (cytosol_0)
   Genes: (kb|g.2613.peg.1317) and (kb|g.2613.peg.39)

142. 1-octadec-7-enoyl-sn-glycerol 3-phosphate O-acyltransferase (n-C18:1) (rxn08089_c0), EC 2.3.1.51
   Octadecenoyl-ACP + 1-octadec-11-enoyl-sn-glycerol 3-phosphate => ACP + 1,2-dioctadec-11-enoyl-sn-glycerol 3-phosphate  (cytosol_0)
   Genes: kb|g.2613.peg.287

143. CDP-diacylglycerol synthetase (n-C18:1) (rxn08312_c0), EC 2.7.7.41
   CTP + 1,2-dioctadec-11-enoyl-sn-glycerol 3-phosphate <=> PPi + CDP-1,2-dioctadec-11-enoylglycerol  (cytosol_0)
   Genes: kb|g.2613.peg.474

144. diacylglycerol kinase (n-C18:1) (rxn08300_c0), EC 2.7.1.107
   ATP + 1,2-Diacyl-sn-glycerol dioctadec-11-enoyl <=> ADP + 1,2-dioctadec-11-enoyl-sn-glycerol 3-phosphate  (cytosol_0)
   Genes: kb|g.2613.peg.436

145. glycerol-3-phosphate acyltransferase (C14:0) (rxn08547_c0), EC 2.3.1.15
   Glycerol-3-phosphate + Myristoyl-ACP => ACP + 1-tetradecanoyl-sn-glycerol 3-phosphate  (cytosol_0)
   Genes: (kb|g.2613.peg.1317) and (kb|g.2613.peg.39)

146. 1-tetradecanoyl-sn-glycerol 3-phosphate O-acyltransferase (n-C14:0) (rxn08084_c0), EC 2.3.1.51
   Myristoyl-ACP + 1-tetradecanoyl-sn-glycerol 3-phosphate => ACP + 1,2-ditetradecanoyl-sn-glycerol 3-phosphate  (cytosol_0)
   Genes: kb|g.2613.peg.287

147. Lysophospholipase L2 (2-acylglycerophosphotidate, n-C14:0) (rxn08818_c0), EC 3.1.1.5
   H2O + 2-tetradecanoyl-sn-glycerol 3-phosphate <=> H+ + Glycerol-3-phosphate + Myristic acid  (cytosol_0)
   Genes: kb|g.2613.peg.1168

148. Phosphatidylglycerol synthase (n-C12:0) (rxn09108_c0), EC 2.7.8.5
   Glycerol-3-phosphate + CDP-1,2-didodecanoylglycerol <=> CMP + Phosphatidylglycerophosphate didodecanoyl  (cytosol_0)
   Genes: kb|g.2613.peg.659

149. Lysophospholipase L1 (2-acylglycerophosphotidate, n-C12:0) (periplasm) (rxn08796_c0), EC 3.1.1.5
   H2O + 1-dodecanoyl-sn-glycerol 3-phosphate <=> H+ + Glycerol-3-phosphate + ddca  (cytosol_0)
   Genes: kb|g.2613.peg.1168

150. Lysophospholipase L2 (2-acylglycerophosphotidate, n-C16:0) (rxn08820_c0), EC 3.1.1.5
   H2O + 2-hexadecanoyl-sn-glycerol 3-phosphate <=> H+ + Glycerol-3-phosphate + Palmitate  (cytosol_0)
   Genes: kb|g.2613.peg.1168

151. glycerol-3-phosphate acyltransferase (C14:1) (rxn08548_c0), EC 2.3.1.15
   Glycerol-3-phosphate + Tetradecenoyl-ACP => ACP + 1-tetradec-7-enoyl-sn-glycerol 3-phosphate  (cytosol_0)
   Genes: (kb|g.2613.peg.1317) and (kb|g.2613.peg.39)

152. 1-tetradec-7-enoyl-sn-glycerol 3-phosphate O-acyltransferase (n-C14:1) (rxn08085_c0), EC 2.3.1.51
   Tetradecenoyl-ACP + 1-tetradec-7-enoyl-sn-glycerol 3-phosphate => ACP + 1,2-ditetradec-7-enoyl-sn-glycerol 3-phosphate  (cytosol_0)
   Genes: kb|g.2613.peg.287

153. CDP-diacylglycerol synthetase (n-C14:1) (rxn08308_c0), EC 2.7.7.41
   CTP + 1,2-ditetradec-7-enoyl-sn-glycerol 3-phosphate <=> PPi + CDP-1,2-ditetradec-7-enoylglycerol  (cytosol_0)
   Genes: kb|g.2613.peg.474

154. diacylglycerol kinase (n-C14:1) (rxn08296_c0), EC 2.7.1.107
   ATP + 1,2-Diacyl-sn-glycerol ditetradec-7-enoyl <=> ADP + 1,2-ditetradec-7-enoyl-sn-glycerol 3-phosphate  (cytosol_0)
   Genes: kb|g.2613.peg.436

155. Lysophospholipase L1 (2-acylglycerophosphotidate, n-C14:1) (periplasm) (rxn08798_c0), EC 3.1.1.5
   H2O + 1-tetradec-7-enoyl-sn-glycerol 3-phosphate => H+ + Glycerol-3-phosphate + tetradecenoate  (cytosol_0)
   Genes: kb|g.2613.peg.1168

156. glycerol-3-phosphate acyltransferase (C12:0) (rxn08546_c0), EC 2.3.1.15
   Glycerol-3-phosphate + Dodecanoyl-ACP => ACP + 1-dodecanoyl-sn-glycerol 3-phosphate  (cytosol_0)
   Genes: (kb|g.2613.peg.1317) and (kb|g.2613.peg.39)

157. 1-tetradecanoyl-sn-glycerol 3-phosphate O-acyltransferase (n-C12:0) (rxn08083_c0), EC 2.3.1.51
   Dodecanoyl-ACP + 1-dodecanoyl-sn-glycerol 3-phosphate => ACP + 1,2-didodecanoyl-sn-glycerol 3-phosphate  (cytosol_0)
   Genes: kb|g.2613.peg.287

158. diacylglycerol kinase (n-C12:0) (rxn08294_c0), EC 2.7.1.107
   ATP + 1,2-Diacyl-sn-glycerol didodecanoyl <=> ADP + 1,2-didodecanoyl-sn-glycerol 3-phosphate  (cytosol_0)
   Genes: kb|g.2613.peg.436

159. CDP-diacylglycerol synthetase (n-C12:0) (rxn08306_c0), EC 2.7.7.41
   CTP + 1,2-didodecanoyl-sn-glycerol 3-phosphate <=> PPi + CDP-1,2-didodecanoylglycerol  (cytosol_0)
   Genes: kb|g.2613.peg.474

160. Phosphatidylglycerol synthase (n-C16:1) (rxn09112_c0), EC 2.7.8.5
   Glycerol-3-phosphate + CDP-1,2-dihexadec-9-enoylglycerol <=> CMP + Phosphatidylglycerophosphate dihexadec-9-enoyl  (cytosol_0)
   Genes: kb|g.2613.peg.659

161. palmitoyl-glycerol-3-phosphate O-acyltransferase (rxn10202_c0), EC 2.3.1.15
   Glycerol-3-phosphate + Palmitoyl-CoA => CoA + 1-hexadecanoyl-sn-glycerol 3-phosphate  (cytosol_0)
   Genes: (kb|g.2613.peg.1317) and (kb|g.2613.peg.39)

162. palmitoyl-1-acylglycerol-3-phosphate O-acyltransferase (rxn10211_c0), EC 2.3.1.51
   Palmitoyl-CoA + 1-hexadecanoyl-sn-glycerol 3-phosphate => CoA + 1,2-dihexadecanoyl-sn-glycerol 3-phosphate  (cytosol_0)
   Genes: kb|g.2613.peg.287

163. diacylglycerol kinase (n-C16:0) (rxn08297_c0), EC 2.7.1.107
   ATP + 1,2-Diacyl-sn-glycerol dihexadecanoyl <=> ADP + 1,2-dihexadecanoyl-sn-glycerol 3-phosphate  (cytosol_0)
   Genes: kb|g.2613.peg.436

164. CDP-diacylglycerol synthetase (n-C16:0) (rxn08309_c0), EC 2.7.7.41
   CTP + 1,2-dihexadecanoyl-sn-glycerol 3-phosphate <=> PPi + CDP-1,2-dihexadecanoylglycerol  (cytosol_0)
   Genes: kb|g.2613.peg.474

165. 1-hexadecanoyl-sn-glycerol 3-phosphate O-acyltransferase (n-C16:0) (rxn08086_c0), EC 2.3.1.51
   Palmitoyl-ACP + 1-hexadecanoyl-sn-glycerol 3-phosphate => ACP + 1,2-dihexadecanoyl-sn-glycerol 3-phosphate  (cytosol_0)
   Genes: kb|g.2613.peg.287

166. glycerol-3-phosphate acyltransferase (C16:1) (rxn08550_c0), EC 2.3.1.15
   Glycerol-3-phosphate + Hexadecenoyl-ACP => ACP + 1-hexadec-9-enoyl-sn-glycerol 3-phosphate  (cytosol_0)
   Genes: (kb|g.2613.peg.1317) and (kb|g.2613.peg.39)

167. 1-hexadec-7-enoyl-sn-glycerol 3-phosphate O-acyltransferase (n-C16:1) (rxn08087_c0), EC 2.3.1.51
   Hexadecenoyl-ACP + 1-hexadec-9-enoyl-sn-glycerol 3-phosphate => ACP + 1,2-dihexadec-9-enoyl-sn-glycerol 3-phosphate  (cytosol_0)
   Genes: kb|g.2613.peg.287

168. diacylglycerol kinase (n-C16:1) (rxn08298_c0), EC 2.7.1.107
   ATP + 1,2-Diacyl-sn-glycerol dihexadec-9-enoyl <=> ADP + 1,2-dihexadec-9-enoyl-sn-glycerol 3-phosphate  (cytosol_0)
   Genes: kb|g.2613.peg.436

169. CDP-diacylglycerol synthetase (n-C16:1) (rxn08310_c0), EC 2.7.7.41
   CTP + 1,2-dihexadec-9-enoyl-sn-glycerol 3-phosphate <=> PPi + CDP-1,2-dihexadec-9-enoylglycerol  (cytosol_0)
   Genes: kb|g.2613.peg.474

170. Lysophospholipase L1 (2-acylglycerophosphoethanolamine, n-C14:1) (periplasm) (rxn08805_c0), EC 3.1.1.5
   H2O + 1-Acyl-sn-glycero-3-phosphoethanolamine tetradec-7-enoyl <=> H+ + Glycerophosphoethanolamine + tetradecenoate  (cytosol_0)
   Genes: kb|g.2613.peg.1168

171. Lysophospholipase L1 (2-acylglycerophosphoethanolamine, n-C16:1) (periplasm) (rxn08807_c0), EC 3.1.1.5
   H2O + 1-Acyl-sn-glycero-3-phosphoethanolamine hexadec-9-enoyl <=> H+ + Glycerophosphoethanolamine + hexadecenoate  (cytosol_0)
   Genes: kb|g.2613.peg.1168

172. Lysophospholipase L1 (2-acylglycerophosphoethanolamine, n-C18:1) (periplasm) (rxn08809_c0), EC 3.1.1.5
   H2O + L-2-Lysophosphatidylethanolamine <=> H+ + Glycerophosphoethanolamine + octadecenoate  (cytosol_0)
   Genes: kb|g.2613.peg.1168

173. Lysophospholipase L2 (2-acylglycerophosphoethanolamine, n-C18:1) (rxn08844_c0), EC 3.1.1.5
   H2O + 2-Acyl-sn-glycero-3-phosphoethanolamine octadec-11-enoyl <=> H+ + Glycerophosphoethanolamine + octadecenoate  (cytosol_0)
   Genes: kb|g.2613.peg.1168

174. Lysophospholipase L1 (2-acylglycerophosphoethanolamine, n-C12:0) (periplasm) (rxn08803_c0), EC 3.1.1.5
   H2O + 1-Acyl-sn-glycero-3-phosphoethanolamine dodecanoyl <=> H+ + Glycerophosphoethanolamine + ddca  (cytosol_0)
   Genes: kb|g.2613.peg.1168

175. Lysophospholipase L1 (2-acylglycerophosphoethanolamine, n-C16:0) (periplasm) (rxn08806_c0), EC 3.1.1.5
   H2O + 1-Acyl-sn-glycero-3-phosphoethanolamine hexadecanoyl <=> H+ + Palmitate + Glycerophosphoethanolamine  (cytosol_0)
   Genes: kb|g.2613.peg.1168

176. Lysophospholipase L2 (2-acylglycerophosphoethanolamine, n-C16:0) (rxn08841_c0), EC 3.1.1.5
   H2O + 2-Acyl-sn-glycero-3-phosphoethanolamine (n-C16:0) <=> H+ + Palmitate + Glycerophosphoethanolamine  (cytosol_0)
   Genes: kb|g.2613.peg.1168

177. Lysophospholipase L2 (2-acylglycerophosphoglycerol, n-C16:0) (rxn08848_c0), EC 3.1.1.5
   H2O + 2-Acyl-sn-glycero-3-phosphoglycerol hexadecanoyl <=> H+ + Palmitate + Glycerophosphoglycerol  (cytosol_0)
   Genes: kb|g.2613.peg.1168

178. Lysophospholipase L1 (2-acylglycerophosphoglycerol, n-C16:0) (periplasm) (rxn08813_c0), EC 3.1.1.5
   H2O + 1-Acyl-sn-glycero-3-phosphoglycerol hexadecanoyl <=> H+ + Palmitate + Glycerophosphoglycerol  (cytosol_0)
   Genes: kb|g.2613.peg.1168

179. Lysophospholipase L1 (2-acylglycerophosphoglycerol, n-C18:0) (periplasm) (rxn08815_c0), EC 3.1.1.5
   H2O + 1-Acyl-sn-glycero-3-phosphoglycerol octadecanoyl <=> H+ + ocdca + Glycerophosphoglycerol  (cytosol_0)
   Genes: kb|g.2613.peg.1168

180. Lysophospholipase L2 (2-acylglycerophosphoglycerol, n-C18:0) (rxn08850_c0), EC 3.1.1.5
   H2O + 2-Acyl-sn-glycero-3-phosphoglycerol octadecanoyl <=> H+ + ocdca + Glycerophosphoglycerol  (cytosol_0)
   Genes: kb|g.2613.peg.1168

181. Lysophospholipase L2 (2-acylglycerophosphoethanolamine, n-C18:0) (rxn08843_c0), EC 3.1.1.5
   H2O + 2-Acyl-sn-glycero-3-phosphoethanolamine (n-C18:0) <=> H+ + Glycerophosphoethanolamine + ocdca  (cytosol_0)
   Genes: kb|g.2613.peg.1168

182. Lysophospholipase L2 (2-acylglycerophosphoethanolamine, n-C12:0) (rxn08838_c0), EC 3.1.1.5
   H2O + 2-Acyl-sn-glycero-3-phosphoethanolamine dodecanoyl <=> H+ + Glycerophosphoethanolamine + ddca  (cytosol_0)
   Genes: kb|g.2613.peg.1168

183. Lysophospholipase L2 (2-acylglycerophosphoethanolamine, n-C16:1) (rxn08842_c0), EC 3.1.1.5
   H2O + 2-Acyl-sn-glycero-3-phosphoethanolamine hexadec-9-enoyl <=> H+ + Glycerophosphoethanolamine + hexadecenoate  (cytosol_0)
   Genes: kb|g.2613.peg.1168

184. Lysophospholipase L1 (2-acylglycerophosphoethanolamine, n-C14:0) (periplasm) (rxn08804_c0), EC 3.1.1.5
   H2O + 1-Acyl-sn-glycero-3-phosphoethanolamine tetradecanoyl <=> H+ + Glycerophosphoethanolamine + Myristic acid  (cytosol_0)
   Genes: kb|g.2613.peg.1168

185. Lysophospholipase L2 (2-acylglycerophosphoethanolamine, n-C14:0) (rxn08839_c0), EC 3.1.1.5
   H2O + 2-Acyl-sn-glycero-3-phosphoethanolamine tetradecanoyl <=> H+ + Glycerophosphoethanolamine + Myristic acid  (cytosol_0)
   Genes: kb|g.2613.peg.1168

186. Lysophospholipase L1 (2-acylglycerophosphoglycerol, n-C14:0) (periplasm) (rxn08811_c0), EC 3.1.1.5
   H2O + 1-Acyl-sn-glycero-3-phosphoglycerol tetradecanoyl <=> H+ + Glycerophosphoglycerol + Myristic acid  (cytosol_0)
   Genes: kb|g.2613.peg.1168

187. Lysophospholipase L1 (2-acylglycerophosphoglycerol, n-C12:0) (periplasm) (rxn08810_c0), EC 3.1.1.5
   H2O + 1-Acyl-sn-glycero-3-phosphoglycerol dodecanoyl <=> H+ + ddca + Glycerophosphoglycerol  (cytosol_0)
   Genes: kb|g.2613.peg.1168

188. Lysophospholipase L2 (2-acylglycerophosphoglycerol, n-C12:0) (rxn08845_c0), EC 3.1.1.5
   H2O + 2-Acyl-sn-glycero-3-phosphoglycerol dodecanoyl <=> H+ + ddca + Glycerophosphoglycerol  (cytosol_0)
   Genes: kb|g.2613.peg.1168

189. Lysophospholipase L2 (2-acylglycerophosphoglycerol, n-C16:1) (rxn08849_c0), EC 3.1.1.5
   H2O + 2-Acyl-sn-glycero-3-phosphoglycerol hexadec-9-enoyl <=> H+ + Glycerophosphoglycerol + hexadecenoate  (cytosol_0)
   Genes: kb|g.2613.peg.1168

190. Lysophospholipase L2 (2-acylglycerophosphoglycerol, n-C14:0) (rxn08846_c0), EC 3.1.1.5
   H2O + 2-Acyl-sn-glycero-3-phosphoglycerol tetradecanoyl <=> H+ + Glycerophosphoglycerol + Myristic acid  (cytosol_0)
   Genes: kb|g.2613.peg.1168

191. fatty-acid--CoA ligase (hexadecenoate), peroxisomal (rxn09450_c0)
   ATP + CoA + H+ + hexadecenoate => PPi + AMP + Hexadecenoyl-CoA  (cytosol_0)
   Genes: kb|g.2613.peg.154

192. Phospholipase A1 (phosphatidylethanolamine, n-C18:0) (periplasm) (rxn09135_c0), EC 3.1.1.32
   H+ + ocdca + 2-Acyl-sn-glycero-3-phosphoethanolamine (n-C18:0) => H2O + phosphatidylethanolamine dioctadecanoyl  (cytosol_0)
   Genes: unknown gene

193. Phospholipase A1 (phosphatidylglycerol, n-C18:0) (periplasm) (rxn09142_c0), EC 3.1.1.32
   H+ + ocdca + 2-Acyl-sn-glycero-3-phosphoglycerol octadecanoyl => H2O + Phosphatidylglycerol dioctadecanoyl  (cytosol_0)
   Genes: unknown gene

194. fatty-acid--CoA ligase (octadecenoate) (rxn09448_c0)
   ATP + CoA + H+ + octadecenoate => PPi + AMP + Octadecenoyl-CoA  (cytosol_0)
   Genes: kb|g.2613.peg.154

195. 1-octadecanoyl-sn-glycerol 3-phosphate O-acyltransferase (n-C18:0) (rxn08088_c0), EC 2.3.1.51
   Octadecanoyl-ACP + 1-octadecanoyl-sn-glycerol 3-phosphate => ACP + 1,2-dioctadecanoyl-sn-glycerol 3-phosphate  (cytosol_0)
   Genes: kb|g.2613.peg.287

196. aminopeptidase (rxn12636_c0)
   H2O + H+ + met-L-ala-L <=> L-Alanine + L-Methionine  (cytosol_0)
   Genes: (kb|g.2613.peg.1192) or (kb|g.2613.peg.3) or ((kb|g.2613.peg.1441) or (kb|g.2613.peg.1223))

197. aminopeptidase (rxn12644_c0)
   H2O + ala-L-Thr-L <=> L-Alanine + L-Threonine  (cytosol_0)
   Genes: (kb|g.2613.peg.1192) or ((kb|g.2613.peg.1441) or (kb|g.2613.peg.1223)) or (kb|g.2613.peg.3)

198. N-Acetylmuramoyl-Ala amidohydrolase (rxn02875_c0), EC 3.5.1.28
   H2O + N-Acetylmuramoyl-Ala <=> L-Alanine + N-Acetyl-D-muramoate  (cytosol_0)
   Genes: (kb|g.2613.peg.286) or (kb|g.2613.peg.315) or (kb|g.2613.peg.672) or (kb|g.2613.peg.1068) or (kb|g.2613.peg.1020)

199. aminopeptidase (rxn12640_c0)
   H2O + ala-L-glu-L <=> L-Glutamate + L-Alanine  (cytosol_0)
   Genes: (kb|g.2613.peg.1192) or ((kb|g.2613.peg.1441) or (kb|g.2613.peg.1223)) or (kb|g.2613.peg.3)

200. aminopeptidase (rxn12634_c0)
   H2O + gly-glu-L <=> L-Glutamate + Glycine  (cytosol_0)
   Genes: (kb|g.2613.peg.1192) or ((kb|g.2613.peg.1441) or (kb|g.2613.peg.1223)) or (kb|g.2613.peg.3)

201. Hydrogenobyrinate  <=> Hydrogenobyrinate a,c diamide (rxn11544_c0)
   H2O + 2 ATP + 2 L-Glutamine + Hydrogenobyrinate <=> 2 ADP + PPi + 2 L-Glutamate + Hydrogenobyrinate diamide  (cytosol_0)
   Genes: kb|g.2613.peg.717

202. 4-Hydroxy-L-glutamate:2-oxoglutarate aminotransferase (rxn02339_c0), EC 2.6.1.23
   2-Oxoglutarate + 4-Hydroxy-L-glutamate <=> L-Glutamate + 4-Hydroxy-2-oxoglutarate  (cytosol_0)
   Genes: (kb|g.2613.peg.1024) or (kb|g.2613.peg.275) or (kb|g.2613.peg.167) or (kb|g.2613.peg.1329) or (kb|g.2613.peg.1533)

203. 10-Formyltetrahydrofolate:L-glutamate ligase (ADP-forming) (rxn01210_c0), EC 6.3.2.12, 6.3.2.17
   ATP + L-Glutamate + 10-Formyltetrahydrofolate => ADP + Phosphate + H+ + 10-Formyl-THF-L-glutamate  (cytosol_0)
   Genes: (kb|g.2613.peg.1702) and (kb|g.2613.peg.1702)

204. aminopeptidase (rxn12637_c0), EC 3.4.13.18
   H2O + gly-asp-L <=> Glycine + L-Aspartate  (cytosol_0)
   Genes: (kb|g.2613.peg.1192) or ((kb|g.2613.peg.1441) or (kb|g.2613.peg.1223)) or (kb|g.2613.peg.3)

205. Gly-Cys aminopeptidase (rxn12844_c0), EC 3.4.11.2
   H2O + Gly-Cys <=> Glycine + L-Cysteine  (cytosol_0)
   Genes: (kb|g.2613.peg.1192) or ((kb|g.2613.peg.1441) or (kb|g.2613.peg.1223)) or (kb|g.2613.peg.3)

206. aminopeptidase (rxn12645_c0)
   H2O + gly-asn-L <=> Glycine + L-Asparagine  (cytosol_0)
   Genes: (kb|g.2613.peg.1192) or ((kb|g.2613.peg.1441) or (kb|g.2613.peg.1223)) or (kb|g.2613.peg.3)

207. Gly-Leu aminopeptidase (rxn12845_c0), EC 3.4.11.2
   H2O + Gly-Leu <=> Glycine + L-Leucine  (cytosol_0)
   Genes: (kb|g.2613.peg.1192) or ((kb|g.2613.peg.1441) or (kb|g.2613.peg.1223)) or (kb|g.2613.peg.3)

208. aminopeptidase (rxn12641_c0), EC 3.4.13.18
   H2O + L-alanylglycine <=> Glycine + L-Alanine  (cytosol_0)
   Genes: (kb|g.2613.peg.1192) or ((kb|g.2613.peg.1441) or (kb|g.2613.peg.1223)) or (kb|g.2613.peg.3)

209. aminopeptidase (rxn12646_c0), EC 3.4.13.18
   H2O + Gly-Gln <=> Glycine + L-Glutamine  (cytosol_0)
   Genes: (kb|g.2613.peg.1192) or ((kb|g.2613.peg.1441) or (kb|g.2613.peg.1223)) or (kb|g.2613.peg.3)

210. Gly-Phe aminopeptidase (rxn12846_c0), EC 3.4.11.2
   H2O + Gly-Phe <=> Glycine + L-Phenylalanine  (cytosol_0)
   Genes: (kb|g.2613.peg.1192) or ((kb|g.2613.peg.1441) or (kb|g.2613.peg.1223)) or (kb|g.2613.peg.3)

211. Gly-Try aminopeptidase (rxn12847_c0), EC 3.4.11.2
   H2O + Gly-Tyr <=> Glycine + L-Tyrosine  (cytosol_0)
   Genes: (kb|g.2613.peg.1192) or ((kb|g.2613.peg.1441) or (kb|g.2613.peg.1223)) or (kb|g.2613.peg.3)

212. aminopeptidase (rxn12635_c0), EC 3.4.13.18
   H2O + Gly-Met <=> Glycine + L-Methionine  (cytosol_0)
   Genes: (kb|g.2613.peg.1192) or ((kb|g.2613.peg.1441) or (kb|g.2613.peg.1223)) or (kb|g.2613.peg.3)